One subsystem of Clostridioides_9 (cgj-tang/MAMBO_MCMC_run), a genome-scale metabolic model of an organism or community that the file does not name: 12 reactions and 25 genes.
The model file names no subsystems; reactions are grouped by the subsystem or pathway that their identifiers have in BiGG, VMH, KEGG or MetaCyc, so a group may be only a fragment of its pathway.

- L-Alanine + Glyoxalate ⇌ Pyruvate + Glycine in the cytosol_0. L-Alanine:glyoxylate aminotransferase (EC 2.6.1.44), encoded by unknown gene and (kb|g.3022.peg.926).
- L-Argininosuccinate ⇌ L-Arginine + Fumarate in the cytosol_0. N-(L-Argininosuccinate) arginie-lyase (EC 4.3.2.1), encoded by kb|g.3022.peg.1294.
- ATP + NH3 + L-Glutamate → ADP + Phosphate + L-Glutamine + H+ in the cytosol_0. L-Glutamate:ammonia ligase (ADP-forming) (EC 6.3.1.2), encoded by kb|g.3022.peg.469.
- L-Glutamine + D-fructose-6-phosphate ⇌ L-Glutamate + D-Glucosamine phosphate in the cytosol_0. L-Glutamine:D-fructose-6-phosphate aminotransferase (hexose (EC 2.6.1.16), encoded by kb|g.3022.peg.1169.
- 2-Oxoglutarate + L-Aspartate ⇌ L-Glutamate + Oxaloacetate in the cytosol_0. L-Aspartate:2-oxoglutarate aminotransferase (EC 2.6.1.1), encoded by (kb|g.3022.peg.2476) or (kb|g.3022.peg.2374) or (kb|g.3022.peg.119) or (kb|g.3022.peg.2591) or (kb|g.3022.peg.1003) or (kb|g.3022.peg.1662) or (kb|g.3022.peg.1389) or (kb|g.3022.peg.90) or (kb|g.3022.peg.1805) or (kb|g.3022.peg.416) or (kb|g.3022.peg.2097) or (kb|g.3022.peg.3536).
- NADP + 2 L-Glutamate ⇌ NADPH + 2-Oxoglutarate + L-Glutamine + H+ in the cytosol_0. L-Glutamate:NADP+ oxidoreductase (transaminating) (EC 1.4.1.13), encoded by unknown gene and ((kb|g.3022.peg.3789) or (kb|g.3022.peg.607)).
- H2O + L-Glutamine → NH3 + L-Glutamate in the cytosol_0. L-Glutamine amidohydrolase (EC 3.5.1.2, 3.5.1.38, 6.3.5.4), encoded by kb|g.3022.peg.3233.
- H2O + ATP + L-Aspartate + L-Glutamine → PPi + AMP + L-Glutamate + L-Asparagine in the cytosol_0. L-aspartate:L-glutamine amido-ligase (AMP-forming) (EC 6.3.5.4), encoded by (kb|g.3022.peg.3740) or (kb|g.3022.peg.334).
- H2O + L-Asparagine → NH3 + L-Aspartate in the cytosol_0. L-Asparagine amidohydrolase (EC 3.5.1.1, 3.5.1.38), encoded by kb|g.3022.peg.1068.
- H2O + O2 + L-Aspartate → NH3 + H2O2 + Oxaloacetate in the cytosol_0. L-Aspartic acid:oxygen oxidoreductase (deaminating) (EC 1.4.3.16, 1.4.3.2), encoded by kb|g.3022.peg.1680.
- ATP + L-Aspartate + Citrulline ⇌ PPi + AMP + L-Argininosuccinate in the cytosol_0. L-Citrulline:L-aspartate ligase (AMP-forming) (EC 6.3.4.5), encoded by kb|g.3022.peg.1242.
- ATP + NH3 + L-Aspartate → PPi + AMP + L-Asparagine in the cytosol_0. L-Aspartate:ammonia ligase (AMP-forming) (EC 6.3.1.1, 6.3.5.4), encoded by kb|g.3022.peg.2442.

Subsystem: Alanine, aspartate and glutamate metabolism